Path2Models BMID000000140807: Biosynthesis of type II polyketide products
Organism: Staphylococcus aureus (strain N315)
1 reaction and 1 gene.
The model assigns no subsystems; reactions are grouped by the KEGG pathway of their KEGG reaction, so a group may be only a fragment of its pathway. Arrows are two-way because the pipeline did not curate directions.

reaction | equation | compartment | EC | gene rule | PMID
FMNH2:NAD+ oxidoreductase | 2 H(+) + NADH(2-) + flavin mononucleotide <=> FMNH2 + NAD(+) | intracellular | 1.5.1.-, 1.5.1.29, 1.5.1.39, 1.5.1.41, 1.5.1.42 | SA0328 | -